PlantCoreMetabolism v2.0.0 (sshameer/DielLeafModeling): glycolysisI
Organism: an organism or community that the file does not name
20 reactions.

1. 3PGAREARR-RXN:Phosphoglycerate mutase (3PGAREARR_RXN_p), EC 5.4.2.1
   3-Phosphoglycerate ⇌ 2-PG  (plastid)

2. 2PGADEHYDRAT-RXN:Phosphopyruvate hydratase (2PGADEHYDRAT_RXN_p), EC 4.2.1.11
   2-PG ⇌ H2O + PHOSPHO-ENOL-PYRUVATE  (plastid)

3. PEPDEPHOS-RXN:Pyruvate kinase (PEPDEPHOS_RXN_p), EC 2.7.1.40
   0.9 H+ + PHOSPHO-ENOL-PYRUVATE + 0.2 aADP + 0.8 ADP → 0.1 aATP + Pyruvate + 0.9 ATP  (plastid)

4. PHOSGLYPHOS-RXN:Phosphoglycerate kinase (PHOSGLYPHOS_RXN_p), EC 2.7.2.3
   0.1 H+ + 0.1 aATP + 3-Phosphoglycerate + 0.9 ATP ⇌ 1,3-Bisphospho-D-glycerate + 0.2 aADP + 0.8 ADP  (plastid)

5. GAPOXNPHOSPHN-RXN:Glyceraldehyde 3-phosphate dehydrogenase (phosphorylating) (GAPOXNPHOSPHN_RXN_p), EC 1.2.1.12
   NAD + Glyceraldehyde3-phosphate + Pi ⇌ 1,3-Bisphospho-D-glycerate + NADH + H+  (plastid)

6. 6PFRUCTPHOS-RXN:NIL (6PFRUCTPHOS_RXN_p), EC 2.7.1.11
   0.1 aATP + FRUCTOSE-6P + 0.9 ATP → 0.9 H+ + FRUCTOSE-16-DIPHOSPHATE + 0.8 ADP + 0.2 aADP  (plastid)

7. F16ALDOLASE-RXN:Fructose-bisphosphate aldolase (F16ALDOLASE_RXN_p), EC 4.1.2.13
   FRUCTOSE-16-DIPHOSPHATE ⇌ DIHYDROXY-ACETONE-PHOSPHATE + Glyceraldehyde3-phosphate  (plastid)

8. TRIOSEPISOMERIZATION-RXN:Triosephosphate isomerase (TRIOSEPISOMERIZATION_RXN_p), EC 5.3.1.1
   Glyceraldehyde3-phosphate ⇌ DIHYDROXY-ACETONE-PHOSPHATE  (plastid)

9. F16BDEPHOS-RXN:Fructose-bisphosphatase (F16BDEPHOS_RXN_p), EC 3.1.3.11
   H2O + FRUCTOSE-16-DIPHOSPHATE → Pi + FRUCTOSE-6P  (plastid)

10. PGLUCISOM-RXN:Glucose-6-phosphate isomerase (PGLUCISOM_RXN_p), EC 5.3.1.9
   GLC-6-P ⇌ FRUCTOSE-6P  (plastid)

11. 3PGAREARR-RXN:Phosphoglycerate mutase (3PGAREARR_RXN_c), EC 5.4.2.1
   3-Phosphoglycerate ⇌ 2-PG  (cytoplasm)

12. 2PGADEHYDRAT-RXN:Phosphopyruvate hydratase (2PGADEHYDRAT_RXN_c), EC 4.2.1.11
   2-PG ⇌ H2O + PHOSPHO-ENOL-PYRUVATE  (cytoplasm)

13. PEPDEPHOS-RXN:Pyruvate kinase (PEPDEPHOS_RXN_c), EC 2.7.1.40
   0.85 H+ + 0.5 ADP + 0.5 aADP + PHOSPHO-ENOL-PYRUVATE → 0.35 aATP + Pyruvate + 0.65 ATP  (cytoplasm)

14. 6PFRUCTPHOS-RXN:NIL (6PFRUCTPHOS_RXN_c), EC 2.7.1.11
   0.35 aATP + FRUCTOSE-6P + 0.65 ATP → 0.85 H+ + FRUCTOSE-16-DIPHOSPHATE + 0.5 ADP + 0.5 aADP  (cytoplasm)

15. F16ALDOLASE-RXN:Fructose-bisphosphate aldolase (F16ALDOLASE_RXN_c), EC 4.1.2.13
   FRUCTOSE-16-DIPHOSPHATE ⇌ Glyceraldehyde3-phosphate + DIHYDROXY-ACETONE-PHOSPHATE  (cytoplasm)

16. TRIOSEPISOMERIZATION-RXN:Triosephosphate isomerase (TRIOSEPISOMERIZATION_RXN_c), EC 5.3.1.1
   Glyceraldehyde3-phosphate ⇌ DIHYDROXY-ACETONE-PHOSPHATE  (cytoplasm)

17. GAPOXNPHOSPHN-RXN:Glyceraldehyde 3-phosphate dehydrogenase (phosphorylating) (GAPOXNPHOSPHN_RXN_c), EC 1.2.1.12
   Glyceraldehyde3-phosphate + 0.3 aPi + 0.7 Pi + NAD ⇌ 1.3 H+ + 1,3-Bisphospho-D-glycerate + NADH  (cytoplasm)

18. PHOSGLYPHOS-RXN:Phosphoglycerate kinase (PHOSGLYPHOS_RXN_c), EC 2.7.2.3
   0.65 ATP + 0.35 aATP + 0.15 H+ + 3-Phosphoglycerate ⇌ 1,3-Bisphospho-D-glycerate + 0.5 ADP + 0.5 aADP  (cytoplasm)

19. F16BDEPHOS-RXN:Fructose-bisphosphatase (F16BDEPHOS_RXN_c), EC 3.1.3.11
   H2O + 0.3 H+ + FRUCTOSE-16-DIPHOSPHATE → FRUCTOSE-6P + 0.7 Pi + 0.3 aPi  (cytoplasm)

20. PGLUCISOM-RXN:Glucose-6-phosphate isomerase (PGLUCISOM_RXN_c), EC 5.3.1.9
   GLC-6-P ⇌ FRUCTOSE-6P  (cytoplasm)